De Novo Triacylglycerol Biosynthesis TG(14:1(9Z)/22:0/22:6(4Z,7Z,10Z,13Z,16Z,19Z)) (SMP0064705, PW065715)

Organism: Mus musculus
Category: Metabolic

Summary:
A triglyceride (TG, triacylglycerol, TAG, or triacylglyceride) is an ester derived from glycerol and three fatty acids. Triglycerides are the main constituents of body fat in humans and other animals, as well as vegetable fat. They are also present in the blood to enable the bidirectional transference of adipose fat and blood glucose from the liver, and are a major component of human skin oils (Wikipedia). De novo biosynthesis of triglycerides is also known as the phosphatidic acid pathway, and it is mainly associated with the liver and adipose tissue. All membrane-localized enzymes are coloured dark green in the image. First, dihydroxyacetone phosphate (or glycerone phosphate) from glycolysis is used by the cytosolic enzyme glycerol-3-phosphate dehydrogenase [NAD(+)] to synthesize sn-glycerol 3-phosphate. Second, the mitochondrial outer membrane enzyme glycerol-3-phosphate acyltransferase esterifies an acyl-group to the sn-1 position of sn-glycerol 3-phosphate to form 1-acyl-sn-glycerol 3-phosphate (lysophosphatidic acid or LPA). The next three steps are localized to the endoplasmic reticulum membrane. The enzyme 1-acyl-sn-glycerol-3-phosphate acyltransferase converts LPA into phosphatidic acid (1,2-diacyl-sn-glycerol 3-phosphate) by esterifying an acyl-group to the sn-2 position of the glycerol backbone. Next, magnesium-dependent phosphatidate phosphatase catalyzes the conversion of phosphatidic acid into diacylglycerol. Last, the enzyme diacylglycerol O-acyltransferase synthesizes triacylglycerol from diacylglycerol and a fatty acyl-CoA.

Reactions and transport:
1. NADH + Dihydroxyacetone phosphate + Hydrogen Ion => NAD + Glycerol 3-phosphate; enzyme: Glycerol-3-phosphate dehydrogenase [NAD(+)], cytoplasmic (Gpd1)
2. Myristoleoyl-CoA + Glycerol 3-phosphate => Coenzyme A + LPA(14:1(9Z)/0:0); enzyme: Glycerol-3-phosphate acyltransferase 1, mitochondrial (Gpam)
3. Transport: LPA(14:1(9Z)/0:0) [Mitochondrial Outer Membrane] => LPA(14:1(9Z)/0:0) [Endoplasmic Reticulum Membrane]
4. Docosanoyl-CoA + LPA(14:1(9Z)/0:0) => Coenzyme A + PA(14:1(9Z)/22:0); enzyme: 1-acyl-sn-glycerol-3-phosphate acyltransferase beta (Agpat2)
5. Water + PA(14:1(9Z)/22:0) => Phosphate + DG(14:1(9Z)/22:0/0:0); enzyme: Phosphatidate phosphatase LPIN1 (Lpin1)
6. Docosahexaenoyl-CoA + DG(14:1(9Z)/22:0/0:0) => Coenzyme A + TG(14:1(9Z)/22:0/22:6(4Z,7Z,10Z,13Z,16Z,19Z)); enzyme: Diacylglycerol O-acyltransferase 1 (Dgat1)

Linked pathways:
Glycolysis via Dihydroxyacetone phosphate

Proteins:
Diacylglycerol O-acyltransferase 1 (Dgat1, Q9Z2A7); Glycerol-3-phosphate acyltransferase 1, mitochondrial (Gpam, Q61586); Phosphatidate phosphatase LPIN1 (Lpin1, Q91ZP3); 1-acyl-sn-glycerol-3-phosphate acyltransferase beta (Agpat2, Q8K3K7); Glycerol-3-phosphate dehydrogenase [NAD(+)], cytoplasmic (Gpd1, P13707)

Metabolites:
Coenzyme A; DG(14:1(9Z)/22:0/0:0); Dihydroxyacetone phosphate; Docosahexaenoyl-CoA; Docosanoyl-CoA; Glycerol 3-phosphate; Hydrogen Ion; LPA(14:1(9Z)/0:0); Myristoleoyl-CoA; NAD; NADH; PA(14:1(9Z)/22:0); Phosphate; TG(14:1(9Z)/22:0/22:6(4Z,7Z,10Z,13Z,16Z,19Z)); Water